Lipoic acid metabolism - Thermus thermophilus HB8
KEGG pathway ttj00785
Organism: Thermus thermophilus HB8 (Prokaryotes > Bacteria > Deinococcota > Thermus)
Derived from the reference map by orthology, which does not show that the pathway is active here.
Class: Metabolism > Metabolism of cofactors and vitamins

[Pyruvate oxidation, pyruvate => acetyl-CoA (module M00307, complete in this genome)]
1) Pyruvate + Thiamin diphosphate => 2-(alpha-Hydroxyethyl)thiamine diphosphate. Pyruvate + Thiamin diphosphate <=> 2-(alpha-Hydroxyethyl)thiamine diphosphate + CO2 (R00014, EC 1.2.4.1). Catalysed by pyruvate dehydrogenase E1 component subunit alpha: TTHA0939; pyruvate dehydrogenase E1 component subunit beta: TTHA0938; pyruvate dehydrogenase E1 component: TTHA0185.
2) 2-(alpha-Hydroxyethyl)thiamine diphosphate + Enzyme N6-(lipoyl)lysine <=> [Dihydrolipoyllysine-residue acetyltransferase] S-acetyldihydrolipoyllysine + Thiamin diphosphate (R03270, EC 1.2.4.1). Catalysed by pyruvate dehydrogenase E1 component subunit alpha: TTHA0939; pyruvate dehydrogenase E1 component subunit beta: TTHA0938; pyruvate dehydrogenase E1 component: TTHA0185.
3) [Dihydrolipoyllysine-residue acetyltransferase] S-acetyldihydrolipoyllysine => Acetyl-CoA + Enzyme N6-(dihydrolipoyl)lysine. Acetyl-CoA + Enzyme N6-(dihydrolipoyl)lysine <=> CoA + [Dihydrolipoyllysine-residue acetyltransferase] S-acetyldihydrolipoyllysine (R02569, EC 2.3.1.12). Catalysed by pyruvate dehydrogenase E2 component (dihydrolipoyllysine-residue acetyltransferase): TTHA0184.
- Alternative to steps 1-3: Pyruvate => Acetyl-CoA. Pyruvate + CoA + NAD+ <=> Acetyl-CoA + CO2 + NADH + H+ (R00209, EC 1.2.1.104). Catalysed by pyruvate dehydrogenase E1 component subunit alpha: TTHA0939; pyruvate dehydrogenase E1 component subunit beta: TTHA0938; pyruvate dehydrogenase E1 component: TTHA0185; dihydrolipoyl dehydrogenase: TTHA0287, TTHA0233; pyruvate dehydrogenase E2 component (dihydrolipoyllysine-residue acetyltransferase): TTHA0184.
4) Enzyme N6-(dihydrolipoyl)lysine <=> Enzyme N6-(lipoyl)lysine. Enzyme N6-(dihydrolipoyl)lysine + NAD+ <=> Enzyme N6-(lipoyl)lysine + NADH + H+ (R07618, EC 1.8.1.4). Catalysed by dihydrolipoyl dehydrogenase: TTHA0287, TTHA0233.

[Lipoic acid biosynthesis, plants and bacteria, octanoyl-ACP => dihydrolipoyl-E2/H (module M00881, complete in this genome)]
1) Octanoyl-[acp] => [Lipoyl-carrier protein E2]-N6-octanoyl-L-lysine. Octanoyl-[acp] + Lipoyl-carrier protein E2 <=> [Lipoyl-carrier protein E2]-N6-octanoyl-L-lysine + Acyl-carrier protein (R12427, EC 2.3.1.181). Catalysed by lipoyl(octanoyl) transferase: TTHA0240.
2) [Lipoyl-carrier protein E2]-N6-octanoyl-L-lysine => Enzyme N6-(dihydrolipoyl)lysine. [Lipoyl-carrier protein E2]-N6-octanoyl-L-lysine + [Fe-S] cluster scaffold protein carrying a [4Fe-4S]2+ cluster + 2 S-Adenosyl-L-methionine + 2 Reduced [2Fe-2S] ferredoxin + 8 H+ <=> Enzyme N6-(dihydrolipoyl)lysine + [Fe-S] cluster scaffold protein + 2 Hydrogen sulfide + 4 Fe2+ + 2 L-Methionine + 2 5'-Deoxyadenosine + 2 Oxidized [2Fe-2S] ferredoxin (R12423, EC 2.8.1.8). Catalysed by lipoyl synthase: TTHA0239.
3) From the substrate of step 1: Octanoyl-[acp] => [Glycine cleavage system H]-N6-octanoyl-L-lysine. Octanoyl-[acp] + Glycine cleavage system H <=> [Glycine cleavage system H]-N6-octanoyl-L-lysine + Acyl-carrier protein (R12428, EC 2.3.1.181). Catalysed by lipoyl(octanoyl) transferase: TTHA0240.
4) [Glycine cleavage system H]-N6-octanoyl-L-lysine => Dihydrolipoylprotein. [Glycine cleavage system H]-N6-octanoyl-L-lysine + [Fe-S] cluster scaffold protein carrying a [4Fe-4S]2+ cluster + 2 S-Adenosyl-L-methionine + 2 Reduced [2Fe-2S] ferredoxin + 8 H+ <=> Dihydrolipoylprotein + [Fe-S] cluster scaffold protein + 2 Hydrogen sulfide + 4 Fe2+ + 2 L-Methionine + 2 5'-Deoxyadenosine + 2 Oxidized [2Fe-2S] ferredoxin (R12424, EC 2.8.1.8). Catalysed by lipoyl synthase: TTHA0239.

[Glycine cleavage system (module M00621, complete in this genome)]
1) Glycine + Lipoylprotein <=> [Protein]-S8-aminomethyldihydrolipoyllysine + CO2 (R03425, EC 1.4.4.2). Catalysed by glycine cleavage system P protein (glycine dehydrogenase) subunit 1: TTHA0525; glycine cleavage system P protein (glycine dehydrogenase) subunit 2: TTHA0526.
2) [Protein]-S8-aminomethyldihydrolipoyllysine + Tetrahydrofolate <=> Dihydrolipoylprotein + 5,10-Methylenetetrahydrofolate + Ammonia (R04125, EC 2.1.2.10). Catalysed by glycine cleavage system T protein (aminomethyltransferase): TTHA0523.
3) Dihydrolipoylprotein <=> Lipoylprotein. Dihydrolipoylprotein + NAD+ <=> Lipoylprotein + NADH + H+ (R03815, EC 1.8.1.4). Catalysed by dihydrolipoyl dehydrogenase: TTHA0287, TTHA0233.
4) From the substrate of step 2: Glycine + Tetrahydrofolate => Ammonia + 5,10-Methylenetetrahydrofolate. Glycine + Tetrahydrofolate + NAD+ <=> 5,10-Methylenetetrahydrofolate + Ammonia + CO2 + NADH + H+ (R01221, EC 1.4.1.27). Catalysed by glycine cleavage system P protein (glycine dehydrogenase) subunit 1: TTHA0525; glycine cleavage system P protein (glycine dehydrogenase) subunit 2: TTHA0526; dihydrolipoyl dehydrogenase: TTHA0287, TTHA0233; glycine cleavage system T protein (aminomethyltransferase): TTHA0523; glycine cleavage system H protein: TTHA0524.

[Further reactions]
- Links Enzyme N6-(dihydrolipoyl)lysine + 2-Methylpropanoyl-CoA and [Dihydrolipoyllysine-residue (2-methylpropanoyl)transferase] S-(2-methylpropanoyl)dihydrolipoyllysine. 2-Methylpropanoyl-CoA + Enzyme N6-(dihydrolipoyl)lysine <=> CoA + [Dihydrolipoyllysine-residue (2-methylpropanoyl)transferase] S-(2-methylpropanoyl)dihydrolipoyllysine (R02662, EC 2.3.1.168). Catalysed by 2-oxoisovalerate dehydrogenase E2 component (dihydrolipoyl transacylase): TTHA0232.
- Links Enzyme N6-(dihydrolipoyl)lysine + (S)-2-Methylbutanoyl-CoA and [Dihydrolipoyllysine-residue (2-methylpropanoyl)transferase] S-(2-methylbutanoyl)dihydrolipoyllysine. (S)-2-Methylbutanoyl-CoA + Enzyme N6-(dihydrolipoyl)lysine <=> CoA + [Dihydrolipoyllysine-residue (2-methylpropanoyl)transferase] S-(2-methylbutanoyl)dihydrolipoyllysine (R03174, EC 2.3.1.168). Catalysed by 2-oxoisovalerate dehydrogenase E2 component (dihydrolipoyl transacylase): TTHA0232.
- Links Enzyme N6-(dihydrolipoyl)lysine + 3-Methylbutanoyl-CoA and [Dihydrolipoyllysine-residue (2-methylpropanoyl)transferase] S-(3-methylbutanoyl)dihydrolipoyllysine. 3-Methylbutanoyl-CoA + Enzyme N6-(dihydrolipoyl)lysine <=> CoA + [Dihydrolipoyllysine-residue (2-methylpropanoyl)transferase] S-(3-methylbutanoyl)dihydrolipoyllysine (R04097, EC 2.3.1.168). Catalysed by 2-oxoisovalerate dehydrogenase E2 component (dihydrolipoyl transacylase): TTHA0232.
- 2-Oxoglutarate + Thiamin diphosphate => 3-Carboxy-1-hydroxypropyl-ThPP. 2-Oxoglutarate + Thiamin diphosphate <=> 3-Carboxy-1-hydroxypropyl-ThPP + CO2 (R00621, EC 1.2.4.2). Catalysed by 2-oxoglutarate dehydrogenase E1 component: TTHA0289.
- 3-Carboxy-1-hydroxypropyl-ThPP + Enzyme N6-(lipoyl)lysine <=> [Dihydrolipoyllysine-residue succinyltransferase] S-succinyldihydrolipoyllysine + Thiamin diphosphate (R03316, EC 1.2.4.2). Catalysed by 2-oxoglutarate dehydrogenase E1 component: TTHA0289.
- Links Thiamin diphosphate + 3-Methyl-2-oxobutanoic acid and 2-Methyl-1-hydroxypropyl-ThPP. 3-Methyl-2-oxobutanoic acid + Thiamin diphosphate <=> 2-Methyl-1-hydroxypropyl-ThPP + CO2 (R07599, EC 1.2.4.4). Catalysed by 2-oxoisovalerate dehydrogenase E1 component subunit alpha: TTHA0229; 2-oxoisovalerate dehydrogenase E1 component subunit beta: TTHA0230.
- Links 2-Methyl-1-hydroxypropyl-ThPP + Enzyme N6-(lipoyl)lysine and Thiamin diphosphate + [Dihydrolipoyllysine-residue (2-methylpropanoyl)transferase] S-(2-methylpropanoyl)dihydrolipoyllysine. 2-Methyl-1-hydroxypropyl-ThPP + Enzyme N6-(lipoyl)lysine <=> [Dihydrolipoyllysine-residue (2-methylpropanoyl)transferase] S-(2-methylpropanoyl)dihydrolipoyllysine + Thiamin diphosphate (R07600, EC 1.2.4.4). Catalysed by 2-oxoisovalerate dehydrogenase E1 component subunit alpha: TTHA0229; 2-oxoisovalerate dehydrogenase E1 component subunit beta: TTHA0230.
- Links Thiamin diphosphate + 4-Methyl-2-oxopentanoate and 3-Methyl-1-hydroxybutyl-ThPP. 4-Methyl-2-oxopentanoate + Thiamin diphosphate <=> 3-Methyl-1-hydroxybutyl-ThPP + CO2 (R07601, EC 1.2.4.4). Catalysed by 2-oxoisovalerate dehydrogenase E1 component subunit alpha: TTHA0229; 2-oxoisovalerate dehydrogenase E1 component subunit beta: TTHA0230.
- Links 3-Methyl-1-hydroxybutyl-ThPP + Enzyme N6-(lipoyl)lysine and Thiamin diphosphate + [Dihydrolipoyllysine-residue (2-methylpropanoyl)transferase] S-(3-methylbutanoyl)dihydrolipoyllysine. 3-Methyl-1-hydroxybutyl-ThPP + Enzyme N6-(lipoyl)lysine <=> [Dihydrolipoyllysine-residue (2-methylpropanoyl)transferase] S-(3-methylbutanoyl)dihydrolipoyllysine + Thiamin diphosphate (R07602, EC 1.2.4.4). Catalysed by 2-oxoisovalerate dehydrogenase E1 component subunit alpha: TTHA0229; 2-oxoisovalerate dehydrogenase E1 component subunit beta: TTHA0230.
- Links Thiamin diphosphate + (S)-3-Methyl-2-oxopentanoic acid and 2-Methyl-1-hydroxybutyl-ThPP. (S)-3-Methyl-2-oxopentanoic acid + Thiamin diphosphate <=> 2-Methyl-1-hydroxybutyl-ThPP + CO2 (R07603, EC 1.2.4.4). Catalysed by 2-oxoisovalerate dehydrogenase E1 component subunit alpha: TTHA0229; 2-oxoisovalerate dehydrogenase E1 component subunit beta: TTHA0230.
- Links 2-Methyl-1-hydroxybutyl-ThPP + Enzyme N6-(lipoyl)lysine and Thiamin diphosphate + [Dihydrolipoyllysine-residue (2-methylpropanoyl)transferase] S-(2-methylbutanoyl)dihydrolipoyllysine. 2-Methyl-1-hydroxybutyl-ThPP + Enzyme N6-(lipoyl)lysine <=> [Dihydrolipoyllysine-residue (2-methylpropanoyl)transferase] S-(2-methylbutanoyl)dihydrolipoyllysine + Thiamin diphosphate (R07604, EC 1.2.4.4). Catalysed by 2-oxoisovalerate dehydrogenase E1 component subunit alpha: TTHA0229; 2-oxoisovalerate dehydrogenase E1 component subunit beta: TTHA0230.
- [Dihydrolipoyllysine-residue succinyltransferase] S-glutaryldihydrolipoyllysine => Enzyme N6-(dihydrolipoyl)lysine + Glutaryl-CoA. Glutaryl-CoA + Enzyme N6-(dihydrolipoyl)lysine <=> CoA + [Dihydrolipoyllysine-residue succinyltransferase] S-glutaryldihydrolipoyllysine (R02571, EC 2.3.1.61). Catalysed by 2-oxoglutarate dehydrogenase E2 component (dihydrolipoamide succinyltransferase): TTHA0288.
- [Dihydrolipoyllysine-residue succinyltransferase] S-succinyldihydrolipoyllysine => Succinyl-CoA + Enzyme N6-(dihydrolipoyl)lysine. Succinyl-CoA + Enzyme N6-(dihydrolipoyl)lysine <=> CoA + [Dihydrolipoyllysine-residue succinyltransferase] S-succinyldihydrolipoyllysine (R02570, EC 2.3.1.61). Catalysed by 2-oxoglutarate dehydrogenase E2 component (dihydrolipoamide succinyltransferase): TTHA0288.

[Modules complete in this genome]
- Glycine cleavage system (M00621)
- Pyruvate oxidation, pyruvate => acetyl-CoA (M00307)
- Lipoic acid biosynthesis, plants and bacteria, octanoyl-ACP => dihydrolipoyl-E2/H (M00881)
